B_stercoris (behzadk/ParaGEM): Fatty Acid Degradation
Organism: an organism or community that the file does not name
3 reactions and 2 genes.
The model file names no subsystems; reactions are grouped by the subsystem or pathway that their identifiers have in BiGG, VMH, KEGG or MetaCyc, so a group may be only a fragment of its pathway.

1. Acyl-CoA dehydrogenase (butanoyl-CoA) (ACOAD1), EC 1.3.99.2
   Crotonoyl-CoA + H+ + Nicotinamide adenine dinucleotide - reduced => Butanoyl-CoA + Nicotinamide adenine dinucleotide  (cytosol)
   Genes: EPH18118_1

2. Acyl-CoA dehydrogenase (hexanoyl-CoA) (ACOAD2), EC 1.3.1.44
   H+ + Trans-Hex-2-enoyl-CoA + Nicotinamide adenine dinucleotide - reduced => Hexanoyl-CoA (n-C6:0CoA) + Nicotinamide adenine dinucleotide  (cytosol)
   Genes: EPH18118_1

3. Fatty acid  CoA ligase  tetradecanoate (FACOAL140)
   ATP + Coenzyme A + Tetradecanoate (n-C14:0) => AMP + Diphosphate + Tetradecanoyl-CoA (n-C14:0CoA)  (cytosol)
   Genes: EPH21806_1